Pathway: 2-Oxocarboxylic acid metabolism - Streptomyces calvus
KEGG pathway sast01210
Organism: Streptomyces calvus (Prokaryotes > Bacteria > Actinomycetota > Streptomyces)
Projected from a reference pathway through KEGG orthologs, so not all of it need apply to this organism.
Class: Pathway map

Valine/isoleucine biosynthesis, pyruvate => valine / 2-oxobutanoate => isoleucine (module M00019, complete in this genome)
1. Pyruvate => (S)-2-Acetolactate. (S)-2-Acetolactate + CO2 <=> 2 Pyruvate (R00226, EC 2.2.1.6). Catalysed by acetolactate synthase I/II/III large subunit: CD934_09455, CD934_21410; acetolactate synthase I/III small subunit: CD934_09450.
2. (S)-2-Acetolactate <=> 3-Hydroxy-3-methyl-2-oxobutanoic acid (R05071, EC 1.1.1.86). Catalysed by ketol-acid reductoisomerase: CD934_09445.
3. 3-Hydroxy-3-methyl-2-oxobutanoic acid => (R)-2,3-Dihydroxy-3-methylbutanoate. (R)-2,3-Dihydroxy-3-methylbutanoate + NADP+ <=> 3-Hydroxy-3-methyl-2-oxobutanoic acid + NADPH + H+ (R04440, EC 1.1.1.86). Catalysed by ketol-acid reductoisomerase: CD934_09445.
Alternative to steps 2-3: (S)-2-Acetolactate => (R)-2,3-Dihydroxy-3-methylbutanoate. (R)-2,3-Dihydroxy-3-methylbutanoate + NADP+ <=> (S)-2-Acetolactate + NADPH + H+ (R04439, EC 1.1.1.86). Catalysed by ketol-acid reductoisomerase: CD934_09445.
4. (R)-2,3-Dihydroxy-3-methylbutanoate => 3-Methyl-2-oxobutanoic acid. (R)-2,3-Dihydroxy-3-methylbutanoate <=> 3-Methyl-2-oxobutanoic acid + H2O (R04441, EC 4.2.1.9). Catalysed by dihydroxy-acid dehydratase: CD934_17155.
5. 3-Methyl-2-oxobutanoic acid <=> L-Valine. L-Valine + 2-Oxoglutarate <=> 3-Methyl-2-oxobutanoic acid + L-Glutamate (R01214, EC 2.6.1.42). Catalysed by branched-chain amino acid aminotransferase: CD934_06650, CD934_09400, CD934_28025.
6. New starting compound: 2-Oxobutanoate => (S)-2-Aceto-2-hydroxybutanoate. Pyruvate + 2-Oxobutanoate <=> (S)-2-Aceto-2-hydroxybutanoate + CO2 (R08648, EC 2.2.1.6). Catalysed by acetolactate synthase I/II/III large subunit: CD934_09455, CD934_21410; acetolactate synthase I/III small subunit: CD934_09450.
7. (S)-2-Aceto-2-hydroxybutanoate <=> (R)-3-Hydroxy-3-methyl-2-oxopentanoate (R05069, EC 1.1.1.86). Catalysed by ketol-acid reductoisomerase: CD934_09445.
8. (R)-3-Hydroxy-3-methyl-2-oxopentanoate => (R)-2,3-Dihydroxy-3-methylpentanoate. (R)-2,3-Dihydroxy-3-methylpentanoate + NADP+ <=> (R)-3-Hydroxy-3-methyl-2-oxopentanoate + NADPH + H+ (R05068, EC 1.1.1.86). Catalysed by ketol-acid reductoisomerase: CD934_09445.
9. (R)-2,3-Dihydroxy-3-methylpentanoate => (S)-3-Methyl-2-oxopentanoic acid. (R)-2,3-Dihydroxy-3-methylpentanoate <=> (S)-3-Methyl-2-oxopentanoic acid + H2O (R05070, EC 4.2.1.9). Catalysed by dihydroxy-acid dehydratase: CD934_17155.
10. (S)-3-Methyl-2-oxopentanoic acid <=> L-Isoleucine. L-Isoleucine + 2-Oxoglutarate <=> (S)-3-Methyl-2-oxopentanoic acid + L-Glutamate (R02199, EC 2.6.1.42). Catalysed by branched-chain amino acid aminotransferase: CD934_06650, CD934_09400, CD934_28025.

Citrate cycle, first carbon oxidation, oxaloacetate => 2-oxoglutarate (module M00010, complete in this genome)
1. Oxaloacetate + Acetyl-CoA => Citrate. Citrate + CoA <=> Acetyl-CoA + H2O + Oxaloacetate (R00351, EC 2.3.3.1). Catalysed by citrate synthase: CD934_07930, CD934_07935, CD934_12885, CD934_21615.
2. Citrate => Isocitrate. Citrate <=> cis-Aconitate + H2O (R01325, EC 4.2.1.3). Catalysed by aconitate hydratase A / 2-methylisocitrate dehydratase: acnA (CD934_06605). Then: Isocitrate <=> cis-Aconitate + H2O (R01900, EC 4.2.1.3). Catalysed by aconitate hydratase A / 2-methylisocitrate dehydratase: acnA. Alternatively: Citrate <=> Isocitrate (R01324, EC 4.2.1.3). Catalysed by aconitate hydratase A / 2-methylisocitrate dehydratase: acnA.
3. Isocitrate => 2-Oxoglutarate. Isocitrate + NADP+ <=> Oxalosuccinate + NADPH + H+ (R01899, EC 1.1.1.42). Catalysed by isocitrate dehydrogenase: CD934_30650. Then: Oxalosuccinate <=> 2-Oxoglutarate + CO2 (R00268, EC 1.1.1.42). Catalysed by isocitrate dehydrogenase: CD934_30650. Alternatively: Isocitrate + NADP+ <=> 2-Oxoglutarate + CO2 + NADPH + H+ (R00267, EC 1.1.1.42). Catalysed by isocitrate dehydrogenase: CD934_30650.

Ornithine biosynthesis, glutamate => ornithine (module M00028, complete in this genome)
1. L-Glutamate => N-Acetyl-L-glutamate. Acetyl-CoA + L-Glutamate <=> CoA + N-Acetyl-L-glutamate (R00259, EC 2.3.1.1). Catalysed by amino-acid N-acetyltransferase: CD934_17020; glutamate N-acetyltransferase / amino-acid N-acetyltransferase: CD934_27825; N-acetylglutamate synthase: CD934_11240.
2. N-Acetyl-L-glutamate => N-Acetyl-L-glutamate 5-phosphate. ATP + N-Acetyl-L-glutamate <=> ADP + N-Acetyl-L-glutamate 5-phosphate (R02649, EC 2.7.2.8). Catalysed by acetylglutamate kinase: argB (CD934_27830).
3. N-Acetyl-L-glutamate 5-phosphate => N-Acetyl-L-glutamate 5-semialdehyde. N-Acetyl-L-glutamate 5-semialdehyde + Orthophosphate + NADP+ <=> N-Acetyl-L-glutamate 5-phosphate + NADPH + H+ (R03443, EC 1.2.1.38). Catalysed by N-acetyl-gamma-glutamyl-phosphate reductase: CD934_27820.
4. N-Acetyl-L-glutamate 5-semialdehyde => N-Acetylornithine. N-Acetylornithine + 2-Oxoglutarate <=> N-Acetyl-L-glutamate 5-semialdehyde + L-Glutamate (R02283, EC 2.6.1.11). Catalysed by acetylornithine/N-succinyldiaminopimelate aminotransferase: CD934_27835.
5. N-Acetylornithine => L-Ornithine. N-Acetylornithine + H2O <=> Acetate + L-Ornithine (R00669, EC 3.5.1.16). Catalysed by acetylornithine deacetylase: CD934_17495. Alternatively: N-Acetylornithine + L-Glutamate <=> L-Ornithine + N-Acetyl-L-glutamate (R02282, EC 2.3.1.35). Catalysed by glutamate N-acetyltransferase / amino-acid N-acetyltransferase: CD934_27825.

Leucine biosynthesis, 2-oxoisovalerate => 2-oxoisocaproate (module M00432, complete in this genome)
1. 3-Methyl-2-oxobutanoic acid + Acetyl-CoA => alpha-Isopropylmalate. alpha-Isopropylmalate + CoA <=> Acetyl-CoA + 3-Methyl-2-oxobutanoic acid + H2O (R01213, EC 2.3.3.13). Catalysed by 2-isopropylmalate synthase: CD934_09375, CD934_13885, leuA (CD934_22670).
2. alpha-Isopropylmalate => (2R,3S)-3-Isopropylmalate. alpha-Isopropylmalate <=> 2-Isopropylmaleate + H2O (R03968, EC 4.2.1.33). Catalysed by 3-isopropylmalate/(R)-2-methylmalate dehydratase large subunit: leuC (CD934_09230); 3-isopropylmalate/(R)-2-methylmalate dehydratase small subunit: leuD (CD934_09225). Then: (2R,3S)-3-Isopropylmalate <=> 2-Isopropylmaleate + H2O (R04001, EC 4.2.1.33). Catalysed by 3-isopropylmalate/(R)-2-methylmalate dehydratase large subunit: leuC; 3-isopropylmalate/(R)-2-methylmalate dehydratase small subunit: leuD.
3. (2R,3S)-3-Isopropylmalate => 4-Methyl-2-oxopentanoate. (2R,3S)-3-Isopropylmalate + NAD+ <=> (2S)-2-Isopropyl-3-oxosuccinate + NADH + H+ (R04426, EC 1.1.1.85). Catalysed by 3-isopropylmalate dehydrogenase: CD934_09405. Then: 4-Methyl-2-oxopentanoate + CO2 <=> (2S)-2-Isopropyl-3-oxosuccinate (R01652). Non-enzymatic.

Ectoine biosynthesis, aspartate => ectoine (module M00033, complete in this genome)
1. L-Aspartate => 4-Phospho-L-aspartate. ATP + L-Aspartate <=> ADP + 4-Phospho-L-aspartate (R00480, EC 2.7.2.4). Catalysed by aspartate kinase: CD934_16415.
2. 4-Phospho-L-aspartate => L-Aspartate 4-semialdehyde. L-Aspartate 4-semialdehyde + Orthophosphate + NADP+ <=> 4-Phospho-L-aspartate + NADPH + H+ (R02291, EC 1.2.1.11). Catalysed by aspartate-semialdehyde dehydrogenase: CD934_16420, CD934_22085.
3. L-Aspartate 4-semialdehyde => L-2,4-Diaminobutanoate. L-Glutamate + L-Aspartate 4-semialdehyde <=> 2-Oxoglutarate + L-2,4-Diaminobutanoate (R06977, EC 2.6.1.76). Catalysed by diaminobutyrate-2-oxoglutarate transaminase: ectB (CD934_26330).
4. L-2,4-Diaminobutanoate => N(gamma)-Acetyldiaminobutyrate. L-2,4-Diaminobutanoate + Acetyl-CoA <=> N(gamma)-Acetyldiaminobutyrate + CoA (R06978, EC 2.3.1.178). Catalysed by L-2,4-diaminobutyric acid acetyltransferase: ectA (CD934_26335).
5. N(gamma)-Acetyldiaminobutyrate => Ectoine. N(gamma)-Acetyldiaminobutyrate <=> H2O + Ectoine (R06979, EC 4.2.1.108). Catalysed by L-ectoine synthase: ectC (CD934_26325).

Isoleucine biosynthesis, pyruvate => 2-oxobutanoate (module M00535, partly present)
1. Pyruvate => (R)-2-Methylmalate. Reaction R07399. No gene is listed for this step.
2. (R)-2-Methylmalate => 2-Methylmaleate. (R)-2-Methylmalate <=> 2-Methylmaleate + H2O (R03896, EC 4.2.1.35). Catalysed by 3-isopropylmalate/(R)-2-methylmalate dehydratase large subunit: leuC; 3-isopropylmalate/(R)-2-methylmalate dehydratase small subunit: leuD.
3. 2-Methylmaleate => D-erythro-3-Methylmalate. 2-Methylmaleate + H2O <=> D-erythro-3-Methylmalate (R03898, EC 4.2.1.35). Catalysed by 3-isopropylmalate/(R)-2-methylmalate dehydratase large subunit: leuC; 3-isopropylmalate/(R)-2-methylmalate dehydratase small subunit: leuD.
4. D-erythro-3-Methylmalate => 2-Oxobutanoate. 2-Oxobutanoate + CO2 + NADH + H+ <=> D-erythro-3-Methylmalate + NAD+ (R00994, EC 1.1.1.85). Catalysed by 3-isopropylmalate dehydrogenase: CD934_09405.

Further reactions
2-Oxoglutarate <=> L-Glutamate. L-Alanine + 2-Oxoglutarate <=> Pyruvate + L-Glutamate (R00258, EC 2.6.1.2). Catalysed by alanine-synthesizing transaminase: CD934_05305, CD934_11830.
Links 2-Oxoglutarate + L-Phenylalanine and L-Glutamate + Phenylpyruvate. L-Phenylalanine + 2-Oxoglutarate <=> Phenylpyruvate + L-Glutamate (R00694, EC 2.6.1.1). Catalysed by aspartate aminotransferase: CD934_18420.
Links 2-Oxoglutarate + L-Tyrosine and L-Glutamate + 3-(4-Hydroxyphenyl)pyruvate. L-Tyrosine + 2-Oxoglutarate <=> 3-(4-Hydroxyphenyl)pyruvate + L-Glutamate (R00734, EC 2.6.1.1). Catalysed by aspartate aminotransferase: CD934_18420.
2-Oxoglutarate => Succinyl-CoA. 2 Reduced ferredoxin + Succinyl-CoA + CO2 + 2 H+ <=> 2 Oxidized ferredoxin + 2-Oxoglutarate + CoA (R01197, EC 1.2.7.11, 1.2.7.3). Catalysed by 2-oxoglutarate/2-oxoacid ferredoxin oxidoreductase subunit alpha: CD934_07280, CD934_18260; 2-oxoglutarate/2-oxoacid ferredoxin oxidoreductase subunit beta: CD934_07285, CD934_18255.
2-Oxoglutarate => Succinyl-CoA. 2-Oxoglutarate + CoA + NAD+ <=> Succinyl-CoA + CO2 + NADH + H+ (R08549, EC 1.2.1.105). Catalysed by dihydrolipoyl dehydrogenase: lpdA (CD934_24595); multifunctional 2-oxoglutarate metabolism enzyme: CD934_10545.
2-Oxoadipate => Glutaryl-CoA. 2-Oxoadipate + CoA + NAD+ <=> Glutaryl-CoA + CO2 + NADH + H+ (R01933, EC 1.2.1.-). Catalysed by dihydrolipoyl dehydrogenase: lpdA.
2-Oxoadipate <=> L-2-Aminoadipate. L-2-Aminoadipate + 2-Oxoglutarate <=> 2-Oxoadipate + L-Glutamate (R01939, EC 2.6.1.39). Catalysed by 2-aminoadipate transaminase: CD934_17405.
Pyruvate => Acetyl-CoA. Pyruvate + CoA + NAD+ <=> Acetyl-CoA + CO2 + NADH + H+ (R00209, EC 1.2.1.104). Catalysed by pyruvate dehydrogenase E1 component: aceE (CD934_23340), aceE (CD934_24580); dihydrolipoyl dehydrogenase: lpdA; pyruvate dehydrogenase E2 component (dihydrolipoyllysine-residue acetyltransferase): sucB (CD934_24590).
Pyruvate => Acetyl-CoA. 2 Reduced ferredoxin + Acetyl-CoA + CO2 + 2 H+ <=> 2 Oxidized ferredoxin + Pyruvate + CoA (R01196, EC 1.2.7.11). Catalysed by 2-oxoglutarate/2-oxoacid ferredoxin oxidoreductase subunit alpha: CD934_07280, CD934_18260; 2-oxoglutarate/2-oxoacid ferredoxin oxidoreductase subunit beta: CD934_07285, CD934_18255.
3-Methyl-2-oxobutanoic acid => 2-Methylpropanoyl-CoA. 3-Methyl-2-oxobutanoic acid + CoA + NAD+ <=> 2-Methylpropanoyl-CoA + CO2 + NADH + H+ (R01210, EC 1.2.1.25). Catalysed by 2-oxoisovalerate dehydrogenase E1 component subunit alpha: pdhA (CD934_15390), pdhA (CD934_15455); 2-oxoisovalerate dehydrogenase E1 component subunit beta: CD934_15395, CD934_15460; dihydrolipoyl dehydrogenase: lpdA; 2-oxoisovalerate dehydrogenase E2 component (dihydrolipoyl transacylase): CD934_15400, CD934_15465.
2-Oxobutanoate <=> (S)-2-Aminobutanoate. (S)-2-Aminobutanoate + 2-Oxoglutarate <=> 2-Oxobutanoate + L-Glutamate (R10991, EC 2.6.1.42). Catalysed by branched-chain amino acid aminotransferase: CD934_06650, CD934_09400, CD934_28025.
(S)-3-Methyl-2-oxopentanoic acid => (S)-2-Methylbutanoyl-CoA. (S)-3-Methyl-2-oxopentanoic acid + CoA + NAD+ <=> (S)-2-Methylbutanoyl-CoA + CO2 + NADH + H+ (R03171, EC 1.2.1.25). Catalysed by 2-oxoisovalerate dehydrogenase E1 component subunit alpha: pdhA; 2-oxoisovalerate dehydrogenase E1 component subunit beta: CD934_15395, CD934_15460; dihydrolipoyl dehydrogenase: lpdA; 2-oxoisovalerate dehydrogenase E2 component (dihydrolipoyl transacylase): CD934_15400, CD934_15465.
Oxaloacetate <=> L-Aspartate. L-Aspartate + 2-Oxoglutarate <=> Oxaloacetate + L-Glutamate (R00355, EC 2.6.1.1). Catalysed by aspartate aminotransferase: CD934_18420.
alpha-Isopropylmalate => (2R,3S)-3-Isopropylmalate. (2R,3S)-3-Isopropylmalate <=> alpha-Isopropylmalate (R10170, EC 4.2.1.33). Catalysed by 3-isopropylmalate/(R)-2-methylmalate dehydratase large subunit: leuC; 3-isopropylmalate/(R)-2-methylmalate dehydratase small subunit: leuD.
(2R,3S)-3-Isopropylmalate => 4-Methyl-2-oxopentanoate. (2R,3S)-3-Isopropylmalate + NAD+ <=> 4-Methyl-2-oxopentanoate + CO2 + NADH + H+ (R10052, EC 1.1.1.85). Catalysed by 3-isopropylmalate dehydrogenase: CD934_09405.
4-Methyl-2-oxopentanoate <=> L-Leucine. L-Leucine + 2-Oxoglutarate <=> 4-Methyl-2-oxopentanoate + L-Glutamate (R01090, EC 2.6.1.42). Catalysed by branched-chain amino acid aminotransferase: CD934_06650, CD934_09400, CD934_28025.
4-Methyl-2-oxopentanoate => 3-Methylbutanoyl-CoA. 4-Methyl-2-oxopentanoate + CoA + NAD+ <=> 3-Methylbutanoyl-CoA + CO2 + NADH + H+ (R01651, EC 1.2.1.25). Catalysed by 2-oxoisovalerate dehydrogenase E1 component subunit alpha: pdhA; 2-oxoisovalerate dehydrogenase E1 component subunit beta: CD934_15395, CD934_15460; dihydrolipoyl dehydrogenase: lpdA; 2-oxoisovalerate dehydrogenase E2 component (dihydrolipoyl transacylase): CD934_15400, CD934_15465.
L-Alanine <=> Pyruvate. L-Alanine + Glyoxylate <=> Pyruvate + Glycine (R00369, EC 2.6.1.-). Catalysed by 2-aminoadipate transaminase: CD934_17405.
2-(2'-Methylthio)ethylmalic acid <=> 3-(2'-Methylthio)ethylmalic acid (R08620, EC 4.2.1.170). Catalysed by 3-isopropylmalate/(R)-2-methylmalate dehydratase large subunit: leuC.
Links 2-Oxo-5-methylthiopentanoic acid and Homomethionine. 2-Oxo-5-methylthiopentanoic acid + L-Amino acid <=> Homomethionine + 2-Oxo acid (R08622, EC 2.6.1.-). Catalysed by branched-chain amino acid aminotransferase: CD934_06650, CD934_09400, CD934_28025.
2-(3'-Methylthio)propylmalic acid <=> 3-(3'-Methylthio)propylmalic acid (R08624, EC 4.2.1.170). Catalysed by 3-isopropylmalate/(R)-2-methylmalate dehydratase large subunit: leuC.
Links 2-Oxo-6-methylthiohexanoic acid and Dihomomethionine. 2-Oxo-6-methylthiohexanoic acid + L-Amino acid <=> Dihomomethionine + 2-Oxo acid (R08626, EC 2.6.1.-). Catalysed by branched-chain amino acid aminotransferase: CD934_06650, CD934_09400, CD934_28025.
2-(4'-Methylthio)butylmalic acid <=> 3-(4'-Methylthio)butylmalic acid (R08628, EC 4.2.1.170). Catalysed by 3-isopropylmalate/(R)-2-methylmalate dehydratase large subunit: leuC.
2-(5'-Methylthio)pentylmalic acid <=> 3-(5'-Methylthio)pentylmalic acid (R08634, EC 4.2.1.170). Catalysed by 3-isopropylmalate/(R)-2-methylmalate dehydratase large subunit: leuC.
2-(6'-Methylthio)hexylmalic acid <=> 3-(6'-Methylthio)hexylmalic acid (R08641, EC 4.2.1.170). Catalysed by 3-isopropylmalate/(R)-2-methylmalate dehydratase large subunit: leuC.
2-(7'-Methylthio)heptylmalic acid <=> 3-(7'-Methylthio)heptylmalic acid (R08645, EC 4.2.1.170). Catalysed by 3-isopropylmalate/(R)-2-methylmalate dehydratase large subunit: leuC.

Modules complete in this genome
Valine/isoleucine biosynthesis, pyruvate => valine / 2-oxobutanoate => isoleucine (M00019)
Ornithine biosynthesis, glutamate => ornithine (M00028)
Ectoine biosynthesis, aspartate => ectoine (M00033)
Citrate cycle, first carbon oxidation, oxaloacetate => 2-oxoglutarate (M00010)
Citrate cycle, second carbon oxidation, 2-oxoglutarate => oxaloacetate (M00011)
Leucine biosynthesis, 2-oxoisovalerate => 2-oxoisocaproate (M00432)
Pyruvate oxidation, pyruvate => acetyl-CoA (M00307)
